Valine, leucine and isoleucine biosynthesis in Fusobacterium animalis
Subsystem of 76859.52 (emmamglass/PATHGENN), a genome-scale metabolic model of Fusobacterium animalis. It holds 5 reactions and 3 genes.
The model file names no subsystems; reactions are grouped by the subsystem or pathway that their identifiers have in BiGG, VMH, KEGG or MetaCyc, so a group may be only a fragment of its pathway.
Identifiers like fnc:HMPREF0946_01347 are KEGG genes, often of other species, which seem to stand in for this genome's matching genes.

1. Dihydroxy-Acid Dehydratase (rxn27818_c), EC 4.2.1.9
   2,3-Dihydroxy-3-methylvalerate → 3MOP + H2O  (cytosol)
   Genes: fnc:HMPREF0946_01347

2. (R)-2,3-Dihydroxy-3-methylbutanoate hydro-lyase (rxn35527_c), EC 4.2.1.9
   (2R)-2,3-dihydroxy-3-methylbutanoate → 3-Methyl-2-oxobutanoate + H2O  (cytosol)
   Genes: fnc:HMPREF0946_01347

3. Valine--Pyruvate Aminotransferase (rxn29946_c), EC 2.6.1.66
   L-Valine + Pyruvate ⇌ L-Alanine + 3-Methyl-2-oxobutanoate  (cytosol)
   Genes: bks:BBKW_1024

4. Acetolactate Synthase (rxn27667_c), EC 2.2.1.6
   Pyruvate + H+ + 2-Oxobutyrate ⇌ CO2 + 2-Aceto-2-hydroxybutanoate  (cytosol)
   Genes: gfe:Gferi_13455

5. (S)-2-acetolactate pyruvate-lyase (carboxylating) (rxn30334_c), EC 2.2.1.6, 4.1.3.18
   2 Pyruvate + H+ → CO2 + (2S)-2-hydroxy-2-methyl-3-oxobutanoate  (cytosol)
   Genes: gfe:Gferi_13455

Genes: fnc:HMPREF0946_01347, bks:BBKW_1024, gfe:Gferi_13455